PWY-8017-2 in an organism or community that the file does not name
Subsystem of GCA_000010425.1 (dienerlab/2026_strain_course), a genome-scale metabolic model of an organism or community that the file does not name. It holds 9 reactions and 2 genes.

1. L-Aspartate:2-oxoglutarate aminotransferase, EC 2.6.1.1, 2.6.1.57, 2.6.1.27
   2-Oxoglutarate + L-Aspartate <-> L-Glutamate + Oxaloacetate  (cytosol)
   Genes: AP009256_1_205 or AP009256_1_254

2. L-Tryptophan:2-oxoglutarate aminotransferase, EC 2.6.1.1, 2.6.1.57, 2.6.1.27
   2-Oxoglutarate + L-Tryptophan <-> L-Glutamate + Indolepyruvate  (cytosol)
   Genes: AP009256_1_205 or AP009256_1_254

3. L-Phenylalanine:2-oxoglutarate aminotransferase, EC 2.6.1.1, 2.6.1.57, 2.6.1.27
   2-Oxoglutarate + L-Phenylalanine <-> L-Glutamate + Phenylpyruvate  (cytosol)
   Genes: AP009256_1_205 or AP009256_1_254

4. L-Tyrosine:2-oxoglutarate aminotransferase, EC 2.6.1.1, 2.6.1.57, 2.6.1.27
   2-Oxoglutarate + L-Tyrosine <-> L-Glutamate + p-hydroxyphenylpyruvate  (cytosol)
   Genes: AP009256_1_205 or AP009256_1_254

5. L-Cysteine:2-oxoglutarate aminotransferase, EC 2.6.1.1, 2.6.1.57, 2.6.1.27
   2-Oxoglutarate + L-Cysteine <-> L-Glutamate + Mercaptopyruvate  (cytosol)
   Genes: AP009256_1_205 or AP009256_1_254

6. L-Cysteate:2-oxoglutarate aminotransferase, EC 2.6.1.1, 2.6.1.57, 2.6.1.27
   2-Oxoglutarate + L-Cysteate <-> L-Glutamate + 3-Sulfopyruvate  (cytosol)
   Genes: AP009256_1_205 or AP009256_1_254

7. 3-Sulfino-L-alanine:2-oxoglutarate aminotransferase, EC 2.6.1.1, 2.6.1.57, 2.6.1.27
   2-Oxoglutarate + 3-Sulfinoalanine <-> L-Glutamate + 3-Sulfinopyruvate  (cytosol)
   Genes: AP009256_1_205 or AP009256_1_254

8. 5-Hydroxy-L-tryptophan:2-oxoglutarate aminotransferase, EC 2.6.1.1, 2.6.1.57, 2.6.1.27
   2-Oxoglutarate + 5-Hydroxy-L-tryptophan <-> L-Glutamate + 5-Hydroxyindolepyruvate  (cytosol)
   Genes: AP009256_1_205 or AP009256_1_254

9. L-erythro-4-Hydroxyglutamate:2-oxoglutarate aminotransferase, EC 2.6.1.1, 2.6.1.57, 2.6.1.27
   2-Oxoglutarate + (2S,4R)-2-amino-4-hydroxypentanedioate <-> L-Glutamate + (2R)-2-hydroxy-4-oxopentanedioate  (cytosol)
   Genes: AP009256_1_205 or AP009256_1_254

Genes: AP009256_1_205, AP009256_1_254